Path2Models BMID000000140315: Isoquinoline alkaloid biosynthesis
Organism: Buchnera aphidicola subsp. Acyrthosiphon pisum (strain JF98)
2 reactions and 1 gene.
The model assigns no subsystems; reactions are grouped by the KEGG pathway of their KEGG reaction, so a group may be only a fragment of its pathway. Arrows are two-way because the pipeline did not curate directions.

1. L-tyrosine:2-oxoglutarate aminotransferase (MNXR32524_i), EC 2.6.1.1, 2.6.1.5, 2.6.1.57, 2.6.1.9
   2-oxoglutarate + L-tyrosine zwitterion <-> 3-(4-hydroxyphenyl)pyruvate + L-glutamate  (intracellular)
   Genes: CWU_00630

2. L-Tyrosine:oxygen oxidoreductase (deaminating) (MNXR14134_i), EC 1.4.3.2
   H(+) + H2O + dioxygen + L-tyrosine zwitterion <-> H(+) + NH4(+) + 3-(4-hydroxyphenyl)pyruvate + hydrogen peroxide  (intracellular)
   Genes: CWU_00630